Sulfur relay system - Rhizobium leguminosarum bv. trifolii WSM1325
KEGG pathway rlg04122
Organism: Rhizobium leguminosarum bv. trifolii WSM1325 (Prokaryotes > Bacteria > Alphaproteobacteria > Rhizobium)
Derived from the reference map by orthology, which does not show that the pathway is active here.
Class: Genetic Information Processing > Folding, sorting and degradation

Ubiquitin and ubiquitin-like proteins (Ubls) are signalling messengers that control many cellular functions, such as cell proliferation, apoptosis, and DNA repair. It is suggested that Ub-protein modification evolved from prokaryotic sulfurtransfer systems. Molybdenum cofactor (Moco) and thiamin are sulfur-containing cofactors whose biosynthesis includes a key sulfur transfer step that uses unique sulfur carrier proteins, MoaD and ThiS. Ubiquitin, MoaD, and ThiS are all structurally related proteins whose C-termini are activated through adenylation by homologous E1-like enzymes. s2T biosynthesis may share similar chemistry with Moco and thiamin synthesis. In Saccharomyces cerevisiae, Urm1 and Uba4 function as part of a ubl protein conjugation system, though they have sequence homology to bacterial sulfur-transfer enzymes and the ability to function in sulfur transfer.

## Interactions and regulation (reference wiring, genes placed by orthology)
* Key: -> activation, -| inhibition, => induced expression, =| repressed expression, --- binding, -+- dissociation, ..> indirect effect, -/- lost interaction, ... state change.
* Rleg_2108 [iscS] -> Rleg_1615 [TST]
* Rleg_2108 [iscS] -> Rleg_3894 [tusA]
* Rleg_1230 [moaD] -> Rleg_1228 [MOCS2B]

## Genes
* Rleg_2108: aminotransferase class V [K04487; EC 2.8.1.7]
* Rleg_1615: Rhodanese domain protein [K01011; EC 2.8.1.1, 2.8.1.2]
* Rleg_3894: SirA family protein [K04085; EC 2.8.1.-]
* Rleg_3482: tRNA (5-methylaminomethyl-2-thiouridylate)-methyltransferase [K00566; EC 2.8.1.13]
* Rleg_1228: molybdopterin biosynthesis MoaE protein [K03635; EC 2.8.1.12]
* Rleg_2247: molybdenum cofactor biosynthesis protein A [K03639; EC 4.1.99.22]
* Rleg_1230: molybdopterin converting factor, subunit 1 [K03636]
* Rleg_2018: molybdenum cofactor biosynthesis protein C [K03637; EC 4.6.1.17]
* Rleg_0564: molybdenum cofactor biosynthesis protein B [K03638; EC 2.7.7.75]
